A KEGG organism pathway
Organism: Rhodococcus sp. PBTS 1 (Prokaryotes > Bacteria > Actinomycetota > Rhodococcus)
Derived from the reference map by orthology, which does not show that the pathway is active here.

## Genes
* A3Q40_01577: hypothetical protein [K03072]
* A3Q40_01578: hypothetical protein [K03074]
* secE (A3Q40_00323): Protein translocase subunit SecE [K03073]
* secG (A3Q40_01641): putative protein-export membrane protein SecG [K03075]
* secY (A3Q40_00493): Protein translocase subunit SecY [K03076]
* A3Q40_01576: hypothetical protein [K03210]
* yidC (A3Q40_03766): Membrane protein insertase YidC [K03217]
* secA_2 (A3Q40_02018): Protein translocase subunit SecA [K03070; EC 7.4.2.8]
* secA_1 (A3Q40_00019): Protein translocase subunit SecA [K03070; EC 7.4.2.8]
* ftsY (A3Q40_01342): Signal recognition particle receptor FtsY [K03110]
* ffh (A3Q40_01346): Signal recognition particle protein [K03106; EC 3.6.5.4]
* tatA_2 (A3Q40_01730): Sec-independent protein translocase protein TatA [K03116]
* tatA_1 (A3Q40_00904): Sec-independent protein translocase protein TatA [K03116]
* tatB_2 (A3Q40_02300): Sec-independent protein translocase protein TatB [K03117]
* tatB_1 (A3Q40_00902): Sec-independent protein translocase protein TatB [K03117]
* tatC_2 (A3Q40_01731): Sec-independent protein translocase protein TatC [K03118]
* tatC_1 (A3Q40_00903): Sec-independent protein translocase protein TatC [K03118]

Name of this pathway: Bacterial secretion system - Rhodococcus sp. PBTS 1
KEGG pathway rhu03070
Class: Environmental Information Processing > Membrane transport
